KEGGMatrix (TheMEMOLab/SalmonMicrobialGenomeAtlas_SMGA): propene degradation
Organism: an organism or community that the file does not name
7 reactions.
The model file names no subsystems; reactions are grouped by the subsystem or pathway that their identifiers have in BiGG, VMH, KEGG or MetaCyc, so a group may be only a fragment of its pathway.

1. 2-(2-(R)-Hydroxypropylthio)ethanesulfonate dehydrogenase
   Nicotinamide adenine dinucleotide + 2-(R)-Hydroxypropyl-CoM <-> H+ + Nicotinamide adenine dinucleotide - reduced + 2-Oxopropyl-CoM  (cytosol)

2. 2-(2-(S)-Hydroxypropylthio)ethanesulfonate dehydrogenase
   Nicotinamide adenine dinucleotide + 2-(S)-Hydroxypropyl-CoM <-> H+ + Nicotinamide adenine dinucleotide - reduced + 2-Oxopropyl-CoM  (cytosol)

3. 2-mercaptoethanesulfonate,acetoacetate:NADP+ oxidoreductase
   Nicotinamide adenine dinucleotide phosphate + acac + CoM <-> CO2 + H+ + Nicotinamide adenine dinucleotide phosphate - reduced + 2-Oxopropyl-CoM  (cytosol)

4. alkene,NADH:oxygen oxidoreductase
   O2 + H+ + Nicotinamide adenine dinucleotide - reduced + Propene <-> H2O + Nicotinamide adenine dinucleotide + (R)-1,2-Epoxypropane  (cytosol)

5. (R)-2-hydroxypropyl-CoM:2-mercaptoethanesulfonate lyase
   2-(R)-Hydroxypropyl-CoM <-> CoM + (R)-1,2-Epoxypropane  (cytosol)

6. (S)-2-hydroxypropyl-CoM:2-mercaptoethanesulfonate lyase
   2-(S)-Hydroxypropyl-CoM <-> CoM + (S)-1,2-Epoxypropane  (cytosol)

7. alkene,NADH:oxygen oxidoreductase
   O2 + H+ + Nicotinamide adenine dinucleotide - reduced + Propene <-> H2O + Nicotinamide adenine dinucleotide + (S)-1,2-Epoxypropane  (cytosol)